Cardiolipin Biosynthesis CL(20:2(11Z,14Z)/18:1(9Z)/20:2(11Z,14Z)/22:5(7Z,10Z,13Z,16Z,19Z)) (SMP0699027)

Organism: Rattus norvegicus
Category: Metabolite Pathway / Metabolic

Summary
Cardiolipin (CL) is an important component of the inner mitochondrial membrane where it constitutes about 20% of the total lipid composition. It is essential for the optimal function of numerous enzymes that are involved in mitochondrial energy metabolism (Wikipedia). Cardiolipin biosynthesis occurs mainly in the mitochondria, but there also exists an alternative synthesis route for CDP-diacylglycerol that takes place in the endoplasmic reticulum. This second route may supplement this pathway. All membrane-localized enzymes are coloured dark green in the image. First, dihydroxyacetone phosphate (or glycerone phosphate) from glycolysis is used by the cytosolic enzyme glycerol-3-phosphate dehydrogenase [NAD(+)] to synthesize sn-glycerol 3-phosphate. Second, the mitochondrial outer membrane enzyme glycerol-3-phosphate acyltransferase esterifies an acyl-group to the sn-1 position of sn-glycerol 3-phosphate to form 1-acyl-sn-glycerol 3-phosphate (lysophosphatidic acid or LPA). Third, the enzyme 1-acyl-sn-glycerol-3-phosphate acyltransferase converts LPA into phosphatidic acid (PA or 1,2-diacyl-sn-glycerol 3-phosphate) by esterifying an acyl-group to the sn-2 position of the glycerol backbone. PA is then transferred to the inner mitochondrial membrane to continue cardiolipin synthesis. Fourth, magnesium-dependent phosphatidate cytidylyltransferase catalyzes the conversion of PA into CDP-diacylglycerol. Fifth, CDP-diacylglycerol--glycerol-3-phosphate 3-phosphatidyltransferase synthesizes phosphatidylglycerophosphate (PGP). Sixth, phosphatidylglycerophosphatase and protein-tyrosine phosphatase dephosphorylates PGP to form phosphatidylglycerol (PG). Last, cardiolipin synthase catalyzes the synthesis of cardiolipin by transferring a phosphatidyl group from a second CDP-diacylglycerol to PG. It requires a divalent metal cation cofactor.

References
PMID 15057822, PMID 22673903, PMID 15489334, PMID 15632090